Cardiolipin Biosynthesis CL(8:0/11:0/19:0/19:0) (SMP0667743)

Organism: Rattus norvegicus
Category: Metabolite Pathway / Metabolic
Propagated by homology from SMP0226823

Description
Cardiolipin (CL) is an important component of the inner mitochondrial membrane where it constitutes about 20% of the total lipid composition. It is essential for the optimal function of numerous enzymes that are involved in mitochondrial energy metabolism (Wikipedia). Cardiolipin biosynthesis occurs mainly in the mitochondria, but there also exists an alternative synthesis route for CDP-diacylglycerol that takes place in the endoplasmic reticulum. This second route may supplement this pathway. All membrane-localized enzymes are coloured dark green in the image. First, dihydroxyacetone phosphate (or glycerone phosphate) from glycolysis is used by the cytosolic enzyme glycerol-3-phosphate dehydrogenase [NAD(+)] to synthesize sn-glycerol 3-phosphate. Second, the mitochondrial outer membrane enzyme glycerol-3-phosphate acyltransferase esterifies an acyl-group to the sn-1 position of sn-glycerol 3-phosphate to form 1-acyl-sn-glycerol 3-phosphate (lysophosphatidic acid or LPA). Third, the enzyme 1-acyl-sn-glycerol-3-phosphate acyltransferase converts LPA into phosphatidic acid (PA or 1,2-diacyl-sn-glycerol 3-phosphate) by esterifying an acyl-group to the sn-2 position of the glycerol backbone. PA is then transferred to the inner mitochondrial membrane to continue cardiolipin synthesis. Fourth, magnesium-dependent phosphatidate cytidylyltransferase catalyzes the conversion of PA into CDP-diacylglycerol. Fifth, CDP-diacylglycerol--glycerol-3-phosphate 3-phosphatidyltransferase synthesizes phosphatidylglycerophosphate (PGP). Sixth, phosphatidylglycerophosphatase and protein-tyrosine phosphatase dephosphorylates PGP to form phosphatidylglycerol (PG). Last, cardiolipin synthase catalyzes the synthesis of cardiolipin by transferring a phosphatidyl group from a second CDP-diacylglycerol to PG. It requires a divalent metal cation cofactor.

References
PMID 15057822, PMID 22673903, PMID 15489334, PMID 15632090